1-Acyl-sn-glycero-3-phosphoglycerol (N-C12:0) metabolism (SMP0681560)

Organism: Aeromonas hydrophila
Category: Metabolite Pathway / Metabolic
Propagated by homology from SMP0653493

Description:
The metabolism of 1-Acyl-sn-glycero-3-phosphoethanolamine compounds represents a tightly coordinated sequence of biosynthetic and degradative processes that connect lipid metabolism with central carbon pathways such as glycolysis. The pathway typically begins with the formation of glycerol 3-phosphate, generated through the NADPH-dependent reduction of dihydroxyacetone phosphate (DHAP) by glycerol-3-phosphate dehydrogenase, linking the lipid pathway to glycolytic intermediates. This glycerol 3-phosphate then serves as a foundational scaffold for phospholipid biosynthesis. In the first acylation step, glycerol-3-phosphate acyltransferase transfers an acyl group from a corresponding acyl-CoA (such as lauroyl-, myristoyl-, or palmitoyl-CoA) to the sn-1 position, producing a lysophosphatidic acid (LysoPA) species. A second acyl chain, typically unsaturated, is added at the sn-2 position by 1-acylglycerol-3-phosphate O-acyltransferase, forming a fully acylated phosphatidic acid (PA). This PA is then activated by CDP-diglyceride synthetase using cytidine triphosphate (CTP) to yield CDP-diacylglycerol (CDP-DG), a key intermediate in the biosynthesis of phospholipids. Through the action of phosphatidylserine synthase, L-serine is incorporated to form phosphatidylserine (PS), which is subsequently decarboxylated by phosphatidylserine decarboxylase to produce phosphatidylethanolamine (PE). This PE can then undergo N-acylation of its ethanolamine headgroup, catalyzed by phospholipase A1, which transfers an additional acyl group (often saturated) from an acyl-CoA to form 1-Acyl-sn-glycero-3-phosphoethanolamine (N-acyl-PE). At this point, the N-acyl-PE molecule may function as a membrane-associated signaling or structural lipid. However, it can also be routed back into central metabolism. Glycerophosphoryl diester phosphodiesterase hydrolyzes the compound to yield 1-acyl-sn-glycerol 3-phosphate, ethanolamine, and a proton. The liberated ethanolamine is further catabolized by ethanolamine ammonia-lyase, which converts it into acetaldehyde and ammonia. Acetaldehyde is then oxidized by acetaldehyde dehydrogenase in the presence of NAD⁺ and Coenzyme A to form acetyl-CoA, a core metabolic intermediate that feeds directly into the TCA cycle or glycolysis via the acetyl-CoA.